Cardiolipin Biosynthesis CL(8:0/14:0/17:0/i-24:0) (SMP0230226)

Organism: Homo sapiens
Category: Metabolite Pathway / Metabolic

Summary
Cardiolipin (CL) is an important component of the inner mitochondrial membrane where it constitutes about 20% of the total lipid composition. It is essential for the optimal function of numerous enzymes that are involved in mitochondrial energy metabolism (Wikipedia). Cardiolipin biosynthesis occurs mainly in the mitochondria, but there also exists an alternative synthesis route for CDP-diacylglycerol that takes place in the endoplasmic reticulum. This second route may supplement this pathway. All membrane-localized enzymes are coloured dark green in the image. First, dihydroxyacetone phosphate (or glycerone phosphate) from glycolysis is used by the cytosolic enzyme glycerol-3-phosphate dehydrogenase [NAD(+)] to synthesize sn-glycerol 3-phosphate. Second, the mitochondrial outer membrane enzyme glycerol-3-phosphate acyltransferase esterifies an acyl-group to the sn-1 position of sn-glycerol 3-phosphate to form 1-acyl-sn-glycerol 3-phosphate (lysophosphatidic acid or LPA). Third, the enzyme 1-acyl-sn-glycerol-3-phosphate acyltransferase converts LPA into phosphatidic acid (PA or 1,2-diacyl-sn-glycerol 3-phosphate) by esterifying an acyl-group to the sn-2 position of the glycerol backbone. PA is then transferred to the inner mitochondrial membrane to continue cardiolipin synthesis. Fourth, magnesium-dependent phosphatidate cytidylyltransferase catalyzes the conversion of PA into CDP-diacylglycerol. Fifth, CDP-diacylglycerol--glycerol-3-phosphate 3-phosphatidyltransferase synthesizes phosphatidylglycerophosphate (PGP). Sixth, phosphatidylglycerophosphatase and protein-tyrosine phosphatase dephosphorylates PGP to form phosphatidylglycerol (PG). Last, cardiolipin synthase catalyzes the synthesis of cardiolipin by transferring a phosphatidyl group from a second CDP-diacylglycerol to PG. It requires a divalent metal cation cofactor.

Reactions among these elements
1. Dihydroxyacetone phosphate + NADH => Glycerol 3-phosphate + NAD; catalysed by Glycerol-3-phosphate dehydrogenase [NAD(+)], cytoplasmic (GPD1)
2. Octanoyl-CoA + Glycerol 3-phosphate => Coenzyme A + LysoPA(8:0/0:0); catalysed by Glycerol-3-phosphate acyltransferase (GPAM)
3. LysoPA(8:0/0:0) + Tetradecanoyl-CoA  => Coenzyme A + PA(8:0/14:0); catalysed by 1-Acyl-sn-glycerol-3-phosphate acyltransferase epsilon

Proteins
Glycerol-3-phosphate dehydrogenase [NAD(+)], cytoplasmic (GPD1, P21695); 1-Acyl-sn-glycerol-3-phosphate acyltransferase epsilon (AGPAT5, Q9NUQ2); Phosphatidate cytidylyltransferase 2 (CDS2, O95674); CDP-diacylglycerol--glycerol-3-phosphate 3-phosphatidyltransferase, mitochondrial (PGS1, Q32NB8); Phosphatidylglycerophosphatase and protein-tyrosine phosphatase 1 (PTPMT1, Q8WUK0); Cardiolipin synthase (CRLS1, Q9UJA2); Glycerol-3-phosphate acyltransferase

Genes in the diagram
GPAM

Metabolites
Coenzyme A; Cytidine monophosphate; Cytidine triphosphate; Dihydroxyacetone phosphate; Glycerol 3-phosphate; Hydrogen Ion; LysoPA(8:0/0:0); NAD; NADH; Octanoyl-CoA; PA(8:0/14:0); PG(16:0/16:0); Phosphate; Pyrophosphate; Tetradecanoyl-CoA ; Water

References
PMID 16678169, PMID 21173190, PMID 22409430, PMID 16460752, PMID 24549054, PMID 7772607, PMID 14702039, PMID 17974005